Valine, leucine, and isoleucine metabolism in Escherichia coli B7A
Subsystem of AGORA2 Escherichia coli B7A, a genome-scale metabolic model of Escherichia coli B7A, version 2.01. It holds 33 reactions and 37 genes.

1. (R)-2,3-Dihydroxy-3-methylpentanoate:NADP+ oxidoreductase (23DHMPO), EC 1.1.1.86
   (R)-2,3-Dihydroxy-3-methylpentanoate + NADP+ <=> (R)-3-Hydroxy-3-methyl-2-oxopentanoate + H+ + NADPH  (cytosol)
   Genes: (WP_001296985.1 or L960_RS15310) or (L960_RS15310 or WP_001296985.1)

2. (S)-2-Aceto-2-hydroxybutanoate isomerase (2AHBUTI), EC 1.1.1.86, 5.4.99.3
   (S)-2-Aceto-2-hydroxybutanoate <=> (R)-3-Hydroxy-3-methyl-2-oxopentanoate  (cytosol)
   Genes: (L960_RS15310 or WP_001296985.1) or (L960_RS15310 or WP_001296985.1)

3. acyl-CoA dehydrogenase (Isobutiryl-CoA) (ACOADH2), EC 1.3.8.1
   2 isobutyryl-CoA(4-) + O2 => 2 2-Methylprop-2-enoyl-CoA + 2 H2O  (cytosol)
   Genes: L960_RS10560

4. L-2-aminohexanedioate:L-cysteine:L-valine ligase (AMP-forming, valine-inverting) (AHCVL)
   L-2-aminoadipate(1-) + 3 ATP + L-cysteine + H2O + L-valine <=> 3 AMP + delta(L-2-Aminoadipyl)-L-cysteinyl-D-valine + 3 H+ + 3 Diphosphate  (cytosol)
   Genes: WP_000593284.1

5. (2S)-alpha-Leucine 2,3-aminomutase (ALAM)
   L-leucine <=> (3R)-beta-Leucine  (cytosol)
   Genes: L960_RS23875

6. dihydroxy-acid dehydratase (2,3-dihydroxy-3-methylbutanoate) (DHAD1), EC 4.2.1.9
   (R)-2,3-Dihydroxy-3-methylbutanoate => 3-methyl-2-oxobutanoate + H2O  (cytosol)
   Genes: L960_RS15325 or WP_001127394.1

7. 3-methyl-2-oxobutanoate synthase (3MOBS), EC 2.3.3.13, 4.1.3.12
   3-Carboxy-3-hydroxy-4-methylpentanoate + CoA + H+ <=> 3-methyl-2-oxobutanoate + Acetyl-CoA + H2O  (cytosol)
   Genes: WP_000082846.1 or L960_RS11440

8. Valine Transaminase (VALTA), EC 2.6.1.42, 2.6.1.6
   2-Oxoglutarate + L-valine <=> 3-methyl-2-oxobutanoate + L-glutamate  (cytosol)
   Genes: L960_RS15330

9. Valine-pyruvate aminotransferase, reversible (VPAMTr), EC 2.6.1.66
   Pyruvate + L-valine <=> 3-methyl-2-oxobutanoate + L-alanine  (cytosol)
   Genes: L960_RS16510

10. Isoleucine Transaminase (ILETA), EC 2.6.1.42
   2-Oxoglutarate + L-isoleucine <=> 3-methyl-2-oxopentanoate + L-glutamate  (cytosol)
   Genes: L960_RS15330

11. 2-oxoisovalerate dehydrogenase (acylating; 3-methyl-2-oxopentanoate) (OIVD3), EC 1.2.1.25
   3-methyl-2-oxopentanoate + CoA + NAD+ => 2-methylbutanoyl-CoA(4-) + CO2 + NADH  (cytosol)

12. (S)-2-methylbutanoyl-CoA:oxygen 2,3-oxidoreductase (ACOAD20), EC 1.3.8.1
   2 2-methylbutanoyl-CoA(4-) + O2 => 2 2-methylcrotonoyl-CoA(4-) + 2 H2O  (cytosol)
   Genes: L960_RS10560

13. Leucine Transaminase (LEUTA), EC 2.6.1.42, 2.6.1.6, 2.6.1.67
   2-Oxoglutarate + L-leucine <=> 4-methyl-2-oxopentanoate + L-glutamate  (cytosol)
   Genes: L960_RS15330

14. 2-oxoisovalerate dehydrogenase (acylating; 4-methyl-2-oxopentaoate) (OIVD1r), EC 1.2.1.25
   4-methyl-2-oxopentanoate + CoA + NAD+ <=> CO2 + Isovaleryl-CoA + NADH  (cytosol)

15. Dihydroxy-acid dehydratase (2,3-dihydroxy-3-methylpentanoate) (DHAD2), EC 4.2.1.9
   (R)-2,3-Dihydroxy-3-methylpentanoate => 3-methyl-2-oxopentanoate + H2O  (cytosol)
   Genes: WP_001127394.1 or L960_RS15325

16. 3 hydroxyisobutyrate dehydrogenase (HIBD), EC 1.1.1.31
   3-hydroxy-2-methylpropanoate + NAD+ => 2-methyl-3-oxopropanoate + H+ + NADH  (cytosol)
   Genes: L960_RS14930 or L960_RS23250 or L960_RS03630

17. (2R,3S)-3-methylmalate:NAD+ oxidoreductase (IPMD2)
   D-erythro-3-Methylmalate + NAD+ => 2-Oxobutanoate + CO2 + NADH  (cytosol)
   Genes: WP_000042353.1 or L960_RS11445

18. (S)-2-Aceto-2-hydroxybutanoate pyruvate-lyase (carboxylating) (ACHBPL), EC 2.2.1.6
   2-Oxobutanoate + Hydroxy ethyl Thiamin diphosphate <=> (S)-2-Aceto-2-hydroxybutanoate + Thiamine diphosphate  (cytosol)
   Genes: ((L960_RS15865 or L960_RS11425 or L960_RS15340) and (WP_001252744.1 or L960_RS11420 or L960_RS15870 or L960_RS15335)) or WP_000168480.1

19. pyruvatethiamin diphosphate acetaldehydetransferase (ACLS_a), EC 2.2.1.6
   H+ + Pyruvate + Thiamine diphosphate => CO2 + Hydroxy ethyl Thiamin diphosphate  (cytosol)
   Genes: ((L960_RS15340 or L960_RS11425 or L960_RS15865) and (L960_RS11420 or WP_001252744.1 or L960_RS15870 or L960_RS15335)) or (L960_RS11240 or WP_000003820.1) or WP_000168480.1

20. 2-Acetolactate pyruvate-lyase (carboxylating) (ACLS_b), EC 2.2.1.6
   (S)-2-Acetolactate + Thiamine diphosphate <=> Hydroxy ethyl Thiamin diphosphate + Pyruvate  (cytosol)
   Genes: ((L960_RS15865 or L960_RS11425 or L960_RS15340) and (L960_RS15870 or L960_RS15335 or L960_RS11420 or WP_001252744.1)) or WP_000168480.1

21. acetolactate synthase (ACLS), EC 2.2.1.6
   H+ + 2 Pyruvate => (S)-2-Acetolactate + CO2  (cytosol)
   Genes: WP_000168480.1

22. (S)-2-Acetolactate isomerase (ALACI), EC 5.4.99.3, 1.1.1.86
   (S)-2-Acetolactate <=> 2-Oxo-3-hydroxyisovalerate  (cytosol)
   Genes: WP_001296985.1 or L960_RS15310

23. ketol-acid reductoisomerase (2,3-dihydroxy-3-methylbutanoate) (KARA3), EC 1.1.1.86
   (R)-2,3-Dihydroxy-3-methylbutanoate + NADP+ <=> 2-Oxo-3-hydroxyisovalerate + H+ + NADPH  (cytosol)
   Genes: (L960_RS15310 or WP_001296985.1) or (L960_RS15310 or WP_001296985.1)

24. ketol-acid reductoisomerase (2,3-dihydroxy-3-methylbutanoate) (KARA1), EC 1.1.1.86
   (R)-2,3-Dihydroxy-3-methylbutanoate + NADP+ <=> (S)-2-Acetolactate + H+ + NADPH  (cytosol)
   Genes: (L960_RS15310 or WP_001296985.1) or (WP_001296985.1 or L960_RS15310)

25. Lipoamide synthase (LPAMS), EC 1.2.4.1
   S-Acetyldihydrolipoamide + Thiamine diphosphate => Hydroxy ethyl Thiamin diphosphate + lipoamide  (cytosol)
   Genes: WP_000003820.1 or L960_RS11240

26. 3-isopropylmalate dehydrogenase (EC 1.1.1.85) (IPMDr)
   3-Carboxy-2-hydroxy-4-methylpentanoate + NAD+ <=> 3-Carboxy-4-methyl-2-oxopentanoate + H+ + NADH  (cytosol)
   Genes: (L960_RS11445 or WP_000042353.1) or (L960_RS11445 or WP_000042353.1)

27. 2-Oxo-4-methyl-3-carboxypentanoate decarboxylation (OMCDC), EC 1.1.1.85
   3-Carboxy-4-methyl-2-oxopentanoate + H+ => 4-methyl-2-oxopentanoate + CO2  (cytosol)
   Genes: WP_000042353.1 or L960_RS11445

28. 3-isopropylmalate dehydratase (IPPMIa), EC 4.2.1.33
   3-Carboxy-2-hydroxy-4-methylpentanoate <=> 2-Isopropylmaleate + H2O  (cytosol)
   Genes: (L960_RS11455 or WP_000818228.1) or (L960_RS11450 or WP_001140652.1) or ((WP_001140652.1 or L960_RS11450) and (L960_RS11455 or WP_000818228.1))

29. 2-isopropylmalate hydratase (IPPMIb), EC 4.2.1.33
   2-Isopropylmaleate + H2O <=> 3-Carboxy-3-hydroxy-4-methylpentanoate  (cytosol)
   Genes: (WP_000818228.1 or L960_RS11455) or (L960_RS11450 or WP_001140652.1) or ((L960_RS11455 or WP_000818228.1) and (L960_RS11450 or WP_001140652.1))

30. 2-Methylacetyl-CoA thiolase (MACCOAT), EC 2.3.1.16
   2-methylacetoacetyl-CoA(4-) + CoA => Acetyl-CoA + Propanoyl-CoA  (cytosol)
   Genes: L960_RS14935 or L960_RS03635 or L960_RS23245

31. Methylmalonyl Coenzyme A Decarboxylase (MMCD), EC 4.1.1.9
   H+ + (S)-methylmalonyl-CoA(5-) => CO2 + Propanoyl-CoA  (cytosol)
   Genes: WP_001297455.1 or L960_RS19970

32. (2R,3S)-2-methylmalyl-CoA hydro-lyase (2-methylfumaryl-CoA-forming) (MMCOAHL)
   L-erythro-3-Methylmalyl-CoA <=> H2O + H+ + Mesaconyl-CoA  (cytosol)
   Genes: L960_RS14930 or L960_RS23250

33. 3-oxoacid CoA-transferase (Succinyl-CoA: acetoacetate) (OCOAT1), EC 2.8.3.5
   Acetoacetate + Succinyl-CoA => Acetoacetyl-CoA + Succinate  (cytosol)
   Genes: L960_RS03640 or L960_RS03645